# Metabolic pathways - Symphalangus syndactylus (siamang) (part 5 of 14)
KEGG pathway ssyn01100
Organism: Symphalangus syndactylus (siamang) (Eukaryotes > Animals > Mammals > Primates)
Projected from a reference pathway through KEGG orthologs, so not all of it need apply to this organism.

Thyroid hormone biosynthesis, tyrosine => triiodothyronine/thyroxine (module M00043, complete in this genome)
4) From the product of step 2: 3,5-Diiodo-L-tyrosine <=> Thyroxine. 2 3,5-Diiodo-L-tyrosine + Hydrogen peroxide <=> Thyroxine + Dehydroalanine + 2 H2O (R03208, EC 1.11.1.8). Catalysed by thyroid peroxidase: TPO.

Methionine degradation (module M00035, complete in this genome)
1) L-Methionine <=> S-Adenosyl-L-methionine. Reaction R00177 (MAT2A, MAT1A, MAT2B), as in step 1 of module M00034.
2) S-Adenosyl-L-methionine <=> S-Adenosyl-L-homocysteine. S-Adenosyl-L-methionine + DNA cytosine <=> S-Adenosyl-L-homocysteine + 5-Methylcytosine in DNA (R04858, EC 2.1.1.37). Catalysed by DNA (cytosine-5)-methyltransferase 1: DNMT1 (129460408); DNA (cytosine-5)-methyltransferase 3: DNMT3A (129468654).
3) S-Adenosyl-L-homocysteine <=> L-Homocysteine. S-Adenosyl-L-homocysteine + H2O <=> Adenosine + L-Homocysteine (R00192, EC 3.13.2.1). Catalysed by adenosylhomocysteinase: AHCY (129474539), AHCYL2 (129484992), 129491189, AHCYL1 (134733805).
4) L-Serine + L-Homocysteine <=> L-Cystathionine. L-Serine + L-Homocysteine <=> L-Cystathionine + H2O (R01290, EC 4.2.1.22). Catalysed by cystathionine beta-synthase: CBS (129483030).

Adenine ribonucleotide biosynthesis, IMP => ADP,ATP (module M00049, complete in this genome)
1) IMP <=> N6-(1,2-Dicarboxyethyl)-AMP. GTP + IMP + L-Aspartate <=> GDP + Orthophosphate + N6-(1,2-Dicarboxyethyl)-AMP (R01135, EC 6.3.4.4). Catalysed by adenylosuccinate synthase: ADSS2 (129458056), ADSS1 (129487389).
2) N6-(1,2-Dicarboxyethyl)-AMP <=> AMP. N6-(1,2-Dicarboxyethyl)-AMP <=> Fumarate + AMP (R01083, EC 4.3.2.2). Catalysed by adenylosuccinate lyase: ADSL.
3) AMP => ADP. ATP + AMP <=> 2 ADP (R00127, EC 2.7.4.3). Catalysed by adenylate kinase: AK4 (129458099), 129460447, 129468248, AK2 (129469213), AK8 (129478745), AK1 (129478851), 129480163, AK7 (129487468), AK5 (134733677); adenylate kinase: AK6 (129468029), 129476715, 129476721; adenylate/nucleoside-diphosphate kinase: AK9. Alternatively: Nucleoside triphosphate + AMP <=> NDP + ADP (R00333, EC 2.7.4.10). Catalysed by nucleoside-triphosphate--adenylate kinase: AK3 (129490439).
4) ADP <=> ATP. ATP + NDP <=> ADP + Nucleoside triphosphate (R00331, EC 2.7.4.6). Catalysed by nucleoside-diphosphate kinase: 129460150, NME4, NME3, NME1, NME2, NME6, NME7; adenylate/nucleoside-diphosphate kinase: AK9.

Inositol phosphate metabolism, PI=> PIP2 => Ins(1,4,5)P3 => Ins(1,3,4,5)P4 (module M00130, complete in this genome)
1) 1-Phosphatidyl-D-myo-inositol <=> 1-Phosphatidyl-1D-myo-inositol 4-phosphate. ATP + 1-Phosphatidyl-D-myo-inositol <=> ADP + 1-Phosphatidyl-1D-myo-inositol 4-phosphate (R03361, EC 2.7.1.67). Catalysed by phosphatidylinositol 4-kinase A: PI4KA (129467661); phosphatidylinositol 4-kinase type 2: PI4K2B (129464554), PI4K2A (129468108); phosphatidylinositol 4-kinase B: PI4KB (134734296).
2) 1-Phosphatidyl-1D-myo-inositol 4-phosphate <=> 1-Phosphatidyl-D-myo-inositol 4,5-bisphosphate. ATP + 1-Phosphatidyl-1D-myo-inositol 4-phosphate <=> ADP + 1-Phosphatidyl-D-myo-inositol 4,5-bisphosphate (R03469, EC 2.7.1.68). Catalysed by 1-phosphatidylinositol-4-phosphate 5-kinase: PIP5K1C (129465215), 129473514, PIP5K1B (129490464), PIP5K1A (134734298); phosphatidylinositol-4-phosphate 5-kinase-like protein 1: PIP5KL1 (129478848).
3) 1-Phosphatidyl-D-myo-inositol 4,5-bisphosphate <=> D-myo-Inositol 1,4,5-trisphosphate. 1-Phosphatidyl-D-myo-inositol 4,5-bisphosphate + H2O <=> D-myo-Inositol 1,4,5-trisphosphate + 1,2-Diacyl-sn-glycerol (R03435, EC 3.1.4.11). Catalysed by phosphatidylinositol phospholipase C, gamma-1: PLCG1 (129474522); phosphatidylinositol phospholipase C, delta: PLCD3 (129470189), PLCD1 (129484645), PLCD4 (129488423); phosphatidylinositol phospholipase C, beta: PLCB3 (129460108), PLCB1 (129474256), PLCB4 (129474865), PLCB2 (129482631); phosphatidylinositol phospholipase C, gamma-2: PLCG2 (129493473); phosphatidylinositol phospholipase C, epsilon: PLCE1 (129468907); phosphatidylinositol phospholipase C, zeta: PLCZ1 (129481900); phosphatidylinositol phospholipase C, eta: PLCH2 (129472676), PLCH1 (134732899).
4) D-myo-Inositol 1,4,5-trisphosphate <=> 1D-myo-Inositol 1,3,4,5-tetrakisphosphate. ATP + D-myo-Inositol 1,4,5-trisphosphate <=> ADP + 1D-myo-Inositol 1,3,4,5-tetrakisphosphate (R03433, EC 2.7.1.127). Catalysed by 1D-myo-inositol-triphosphate 3-kinase: ITPKB (129458052), ITPKC (129466950), ITPKA (129482674).

Inositol phosphate metabolism, Ins(1,3,4,5)P4 => Ins(1,3,4)P3 => myo-inositol (module M00131, complete in this genome)
1) 1D-myo-Inositol 1,3,4,5-tetrakisphosphate <=> 1D-myo-Inositol 1,3,4-trisphosphate. 1D-myo-Inositol 1,3,4,5-tetrakisphosphate + H2O <=> 1D-myo-Inositol 1,3,4-trisphosphate + Orthophosphate (R03430, EC 3.1.3.56). Catalysed by inositol polyphosphate 5-phosphatase INPP5A: INPP5A (129464093); inositol polyphosphate 5-phosphatase INPP5J/K: INPP5J (129467900).
2) 1D-myo-Inositol 1,3,4-trisphosphate <=> D-myo-Inositol 3,4-bisphosphate. 1D-myo-Inositol 1,3,4-trisphosphate + H2O <=> D-myo-Inositol 3,4-bisphosphate + Orthophosphate (R03427, EC 3.1.3.57). Catalysed by inositol polyphosphate 1-phosphatase: INPP1 (129488173).
3) D-myo-Inositol 3,4-bisphosphate <=> 1D-myo-Inositol 3-phosphate. D-myo-Inositol 3,4-bisphosphate + H2O <=> 1D-myo-Inositol 3-phosphate + Orthophosphate (R04372, EC 3.1.3.66). Catalysed by inositol polyphosphate-4-phosphatase: INPP4A (129462247), INPP4B (129481090).
4) 1D-myo-Inositol 3-phosphate <=> myo-Inositol. 1D-myo-Inositol 3-phosphate + H2O <=> myo-Inositol + Orthophosphate (R01187, EC 3.1.3.25). Catalysed by myo-inositol-1(or 4)-monophosphatase: IMPA2 (129460577), 129486550.

Glycosaminoglycan biosynthesis, linkage tetrasaccharide (module M00057, complete in this genome)
1) [Protein]-L-serine <=> (Xyl)1 (Ser)1. UDP-D-xylose + [Protein]-L-serine <=> UDP + G00154 (R05925, EC 2.4.2.26). Catalysed by protein xylosyltransferase: XYLT1 (129468320), XYLT2 (129469348).
2) (Xyl)1 (Ser)1 <=> (Gal)1 (Xyl)1 (Ser)1. UDP-D-galactose + G00154 <=> UDP + G00155 (R05926, EC 2.4.1.133). Catalysed by xylosylprotein 4-beta-galactosyltransferase: B4GALT7 (129485988).
3) (Gal)1 (Xyl)1 (Ser)1 <=> (Gal)2 (Xyl)1 (Ser)1. UDP-D-galactose + G00155 <=> UDP + G00156 (R05927, EC 2.4.1.134). Catalysed by galactosylxylosylprotein 3-beta-galactosyltransferase: B3GALT6 (129472393).
4) (Gal)2 (Xyl)1 (Ser)1 <=> (Gal)2 (GlcA)1 (Xyl)1 (Ser)1. UDP-D-glucuronate + G00156 <=> UDP + G00157 (R05928, EC 2.4.1.135). Catalysed by galactosylgalactosylxylosylprotein 3-beta-glucuronosyltransferase 3: B3GAT3 (129488696).

Melatonin biosynthesis, animals, tryptophan => serotonin => melatonin (module M00037, complete in this genome)
1) L-Tryptophan <=> 5-Hydroxy-L-tryptophan. Tetrahydrobiopterin + L-Tryptophan + Oxygen <=> 5-Hydroxy-L-tryptophan + Dihydrobiopterin + H2O (R01814, EC 1.14.16.4). Catalysed by tryptophan 5-monooxygenase: TPH2 (129459252), TPH1 (129484345).
2) 5-Hydroxy-L-tryptophan <=> Serotonin. 5-Hydroxy-L-tryptophan <=> Serotonin + CO2 (R02701, EC 4.1.1.28). Catalysed by aromatic-L-amino-acid/L-tryptophan decarboxylase: DDC.
3) Serotonin <=> N-Acetylserotonin. Acetyl-CoA + Serotonin <=> CoA + N-Acetylserotonin (R02911, EC 2.3.1.87). Catalysed by arylalkylamine N-acetyltransferase: AANAT (129462293).
4) N-Acetylserotonin <=> Melatonin. S-Adenosyl-L-methionine + N-Acetylserotonin <=> S-Adenosyl-L-homocysteine + Melatonin (R03130, EC 2.1.1.4). Catalysed by acetylserotonin O-methyltransferase: ASMT (129475919).

Histidine degradation, histidine => N-formiminoglutamate => glutamate (module M00045, complete in this genome)
1) L-Histidine <=> Urocanate. L-Histidine <=> Urocanate + Ammonia (R01168, EC 4.3.1.3). Catalysed by histidine ammonia-lyase: HAL (129460631).
2) Urocanate <=> 4-Imidazolone-5-propanoate. 4-Imidazolone-5-propanoate <=> Urocanate + H2O (R02914, EC 4.2.1.49). Catalysed by urocanate hydratase: UROC1 (129471507).
3) 4-Imidazolone-5-propanoate <=> N-Formimino-L-glutamate. 4-Imidazolone-5-propanoate + H2O <=> N-Formimino-L-glutamate (R02288, EC 3.5.2.7). Catalysed by imidazolonepropionase: AMDHD1 (129460636).
4) N-Formimino-L-glutamate <=> N-Formyl-L-glutamate. Reaction R02286. No gene is listed for this step.
5) N-Formyl-L-glutamate <=> L-Glutamate. Reaction R00525. No gene is listed for this step.
- Alternative to steps 4-5: N-Formimino-L-glutamate <=> L-Glutamate. 5-Formiminotetrahydrofolate + L-Glutamate <=> Tetrahydrofolate + N-Formimino-L-glutamate (R02287, EC 2.1.2.5). Catalysed by glutamate formiminotransferase / formiminotetrahydrofolate cyclodeaminase: FTCD (129481849).

Glycine cleavage system (module M00621, complete in this genome)
1) Glycine + Lipoylprotein <=> [Protein]-S8-aminomethyldihydrolipoyllysine + CO2 (R03425, EC 1.4.4.2). Catalysed by glycine cleavage system P protein (glycine dehydrogenase): GLDC (129490402).
2) [Protein]-S8-aminomethyldihydrolipoyllysine + Tetrahydrofolate <=> Dihydrolipoylprotein + 5,10-Methylenetetrahydrofolate + Ammonia (R04125, EC 2.1.2.10). Catalysed by glycine cleavage system T protein (aminomethyltransferase): AMT (129481933).
3) Dihydrolipoylprotein <=> Lipoylprotein. Dihydrolipoylprotein + NAD+ <=> Lipoylprotein + NADH + H+ (R03815, EC 1.8.1.4). Catalysed by dihydrolipoyl dehydrogenase: DLD.
4) From the substrate of step 2: Glycine + Tetrahydrofolate <=> Ammonia + 5,10-Methylenetetrahydrofolate. Glycine + Tetrahydrofolate + NAD+ <=> 5,10-Methylenetetrahydrofolate + Ammonia + CO2 + NADH + H+ (R01221, EC 1.4.1.27). Catalysed by glycine cleavage system P protein (glycine dehydrogenase): GLDC; dihydrolipoyl dehydrogenase: DLD; glycine cleavage system T protein (aminomethyltransferase): AMT; glycine cleavage system H protein: 129490456, GCSH (129493469).

Galactose degradation, Leloir pathway, galactose => alpha-D-glucose-1P (module M00632, complete in this genome)
1) D-Galactose <=> alpha-D-Galactose (R10619, EC 5.1.3.3). Catalysed by aldose 1-epimerase: GALM (129462893).
2) alpha-D-Galactose <=> alpha-D-Galactose 1-phosphate. ATP + alpha-D-Galactose <=> ADP + alpha-D-Galactose 1-phosphate (R01092, EC 2.7.1.6). Catalysed by galactokinase: GALK1 (129462161).
3) alpha-D-Galactose 1-phosphate + UDP-glucose <=> UDP-alpha-D-galactose + D-Glucose 1-phosphate. UDP-glucose + alpha-D-Galactose 1-phosphate <=> D-Glucose 1-phosphate + UDP-alpha-D-galactose (R00955, EC 2.7.7.12). Catalysed by UDPglucose--hexose-1-phosphate uridylyltransferase: GALT (129490232).
4) UDP-alpha-D-galactose <=> UDP-glucose. UDP-glucose <=> UDP-alpha-D-galactose (R00291, EC 5.1.3.2). Catalysed by UDP-glucose 4-epimerase: GALE (129472683).

Sulfoglycolipids biosynthesis, ceramide/1-alkyl-2-acylglycerol => sulfatide/seminolipid (module M00067, complete in this genome)
1) N-Acylsphingosine <=> Galactosylceramide. UDP-alpha-D-galactose + N-Acylsphingosine <=> UDP + Galactosylceramide (R01500, EC 2.4.1.47). Catalysed by ceramide galactosyltransferase: UGT8 (129480696).
2) Galactosylceramide <=> Sulfatide. 3'-Phosphoadenylyl sulfate + Galactosylceramide <=> Adenosine 3',5'-bisphosphate + Sulfatide (R04017, EC 2.8.2.11). Catalysed by galactosylceramide sulfotransferase: GAL3ST1 (129467336).
3) New starting compound: 1-Alkyl-2-acylglycerol <=> Galactosyl-1-alkyl-2-acylglycerol. 1-Alkyl-2-acylglycerol + UDP-alpha-D-galactose <=> Galactosyl-1-alkyl-2-acylglycerol + UDP (R10804, EC 2.4.1.47). Catalysed by ceramide galactosyltransferase: UGT8.
4) Galactosyl-1-alkyl-2-acylglycerol <=> Seminolipid. 3'-Phosphoadenylyl sulfate + Galactosyl-1-alkyl-2-acylglycerol <=> Adenosine 3',5'-bisphosphate + Seminolipid (R10805, EC 2.8.2.11). Catalysed by galactosylceramide sulfotransferase: GAL3ST1.

Dermatan sulfate degradation (module M00076, complete in this genome)
1) Dermatan sulfate <=> (GalNAc)2 (GlcA)1 (LIdoA)1 (S)3. Reaction R07820. No gene is listed for this step.
2) (GalNAc)2 (GlcA)1 (LIdoA)1 (S)3 <=> (GalNAc)2 (GlcA)1 (LIdoA)1 (S)2. G13041 + H2O <=> G13042 + Sulfate (R07821, EC 3.1.6.13). Catalysed by iduronate 2-sulfatase: IDS.
3) (GalNAc)2 (GlcA)1 (LIdoA)1 (S)2 <=> (GalNAc)2 (GlcA)1 (S)2. G13042 + H2O <=> G12336 + L-Iduronic acid (R07822, EC 3.2.1.76). Catalysed by L-iduronidase: IDUA.
4) (GalNAc)2 (GlcA)1 (S)2 <=> (GalNAc)2 (GlcA)1 (S)1. G12336 + H2O <=> G13043 + Sulfate (R07823, EC 3.1.6.12). Catalysed by arylsulfatase B: ARSB (129492722).
5) (GalNAc)2 (GlcA)1 (S)1 <=> DWA-2. G13043 + H2O <=> DWA-2 + N-Acetylgalactosamine (R07824, EC 3.2.1.35). Catalysed by hyaluronoglucosaminidase: HYAL2 (129481172), HYAL1 (129481221), HYAL3 (129481228), HYAL4 (129484020), SPAM1 (129484021), 129484956.

Fatty acid biosynthesis, initiation (module M00082, complete in this genome)
1) Acetyl-CoA <=> Malonyl-CoA. ATP + Acetyl-CoA + HCO3- <=> ADP + Orthophosphate + Malonyl-CoA (R00742, EC 6.4.1.2). Catalysed by acetyl-CoA carboxylase / biotin carboxylase 2: ACACB (129459628); acetyl-CoA carboxylase / biotin carboxylase 1: ACACA (129469870).
2) Malonyl-CoA <=> Malonyl-[acyl-carrier protein]. Malonyl-CoA + Acyl-carrier protein <=> CoA + Malonyl-[acyl-carrier protein] (R01626, EC 2.3.1.39, 2.3.1.85). Catalysed by [acyl-carrier-protein] S-malonyltransferase: MCAT (129467762); fatty acid synthase, animal type: FASN, 129490686.
3) From the substrate of step 1: Acetyl-CoA <=> Acetyl-[acyl-carrier protein]. Acetyl-CoA + Acyl-carrier protein <=> CoA + Acetyl-[acyl-carrier protein] (R01624, EC 2.3.1.85). Catalysed by fatty acid synthase, animal type: FASN, 129490686.
4) Acetyl-[acyl-carrier protein] + Malonyl-[acyl-carrier protein] <=> Acetoacetyl-[acp]. Reaction R04355 (FASN, 129490686, OXSM), as in step 1 of module M00083.

Triacylglycerol biosynthesis (module M00089, complete in this genome)
1) sn-Glycerol 3-phosphate <=> 1-Acyl-sn-glycerol 3-phosphate. sn-Glycerol 3-phosphate + Acyl-CoA <=> 1-Acyl-sn-glycerol 3-phosphate + CoA (R00851, EC 2.3.1.15). Catalysed by glycerol-3-phosphate O-acyltransferase 1/2: GPAT2 (129461883), 129461884, GPAM (129466136); glycerol-3-phosphate O-acyltransferase 3/4: GPAT4 (129491543), GPAT3 (129492167).
2) 1-Acyl-sn-glycerol 3-phosphate <=> Phosphatidate. Phosphatidate + CoA <=> 1-Acyl-sn-glycerol 3-phosphate + Acyl-CoA (R02241, EC 2.3.1.51). Catalysed by lysophosphatidate acyltransferase: AGPAT1 (129473810), AGPAT2 (129478675); lysocardiolipin and lysophospholipid acyltransferase: LCLAT1 (129467364); lysophospholipid acyltransferase 1/2: MBOAT2 (129467781), MBOAT1 (129473206); lysophosphatidic acid acyltransferase / lysophosphatidylinositol acyltransferase: AGPAT4 (129476241), AGPAT3 (129483057); lysophosphatidiate acyltransferase: AGPAT5 (129487798).
3) Phosphatidate <=> 1,2-Diacyl-sn-glycerol. Phosphatidate + H2O <=> 1,2-Diacyl-sn-glycerol + Orthophosphate (R02239, EC 3.1.3.4). Catalysed by phospholipid phosphatase: PLPP3 (129458194), 129458423, PLPP2 (129465480), PLPP1 (129468086), 129481732, 129483134, 129490470; phosphatidate phosphatase LPIN: LPIN2 (129459822), LPIN1 (129467258), LPIN3 (129474827).
4) 1,2-Diacyl-sn-glycerol <=> Triacylglycerol. Triacylglycerol + CoA <=> 1,2-Diacyl-sn-glycerol + Acyl-CoA (R02251, EC 2.3.1.20). Catalysed by diacylglycerol O-acyltransferase 1: DGAT1 (129486937); diacylglycerol O-acyltransferase 2: DGAT2 (129484639); 2-acylglycerol O-acyltransferase 3: MOGAT3 (129489694).

UDP-GlcNAc biosynthesis, eukaryotes, Fru-6P => UDP-GlcNAc (module M00892, complete in this genome)
1) D-Fructose 6-phosphate <=> D-Glucosamine 6-phosphate. L-Glutamine + D-Fructose 6-phosphate <=> L-Glutamate + D-Glucosamine 6-phosphate (R00768, EC 2.6.1.16). Catalysed by glutamine---fructose-6-phosphate transaminase (isomerizing): GFPT1 (129461739), GFPT2 (129485901).
2) D-Glucosamine 6-phosphate <=> N-Acetyl-D-glucosamine 6-phosphate. Acetyl-CoA + D-Glucosamine 6-phosphate <=> CoA + N-Acetyl-D-glucosamine 6-phosphate (R02058, EC 2.3.1.4). Catalysed by glucosamine-phosphate N-acetyltransferase: GNPNAT1 (129487881).
3) N-Acetyl-D-glucosamine 6-phosphate <=> N-Acetyl-alpha-D-glucosamine 1-phosphate (R08193, EC 5.4.2.3). Catalysed by phosphoacetylglucosamine mutase: PGM3 (129480411).
4) N-Acetyl-alpha-D-glucosamine 1-phosphate <=> UDP-N-acetyl-alpha-D-glucosamine. UTP + N-Acetyl-alpha-D-glucosamine 1-phosphate <=> Diphosphate + UDP-N-acetyl-alpha-D-glucosamine (R00416, EC 2.7.7.23). Catalysed by UDP-N-acetylglucosamine/UDP-N-acetylgalactosamine diphosphorylase: 129470174, UAP1L1 (129478646), UAP1 (134734496).

Proline metabolism (module M00972, complete in this genome)
1) L-Ornithine <=> L-Glutamate 5-semialdehyde. L-Ornithine + 2-Oxoglutarate <=> L-Glutamate 5-semialdehyde + L-Glutamate (R00667, EC 2.6.1.13). Catalysed by ornithine--oxo-acid transaminase: OAT (129464847).
2) L-Glutamate 5-semialdehyde <=> (S)-1-Pyrroline-5-carboxylate. L-Glutamate 5-semialdehyde <=> (S)-1-Pyrroline-5-carboxylate + H2O (R03314). Non-enzymatic.
3) (S)-1-Pyrroline-5-carboxylate <=> L-Proline. L-Proline + NAD+ <=> (S)-1-Pyrroline-5-carboxylate + NADH + H+ (R01248, EC 1.5.1.2). Catalysed by pyrroline-5-carboxylate reductase: PYCR2 (129458461), PYCR1 (129462466), PYCR3 (129486903). Alternatively: L-Proline + NADP+ <=> (S)-1-Pyrroline-5-carboxylate + NADPH + H+ (R01251, EC 1.5.1.2). Catalysed by pyrroline-5-carboxylate reductase: PYCR2, PYCR1, PYCR3.
4) L-Proline <=> (S)-1-Pyrroline-5-carboxylate. L-Proline + Quinone <=> (S)-1-Pyrroline-5-carboxylate + Hydroquinone (R01253, EC 1.5.5.2). Catalysed by proline dehydrogenase: PRODH (129467304), 129467489.

GPI-anchor remodeling (module M00983, complete in this genome)
1) C22970 <=> C22971. C22970 + H2O <=> C22971 + Hexadecanoic acid (R13398, EC 3.-.-.-). Catalysed by GPI inositol-deacylase: PGAP1 (129488223).
2) C22971 <=> C22963. C22971 + H2O <=> C22963 + Ethanolamine phosphate (R13399, EC 3.1.-.-). Catalysed by ethanolamine phosphate phosphodiesterase: MPPE1 (129460593).
3) C22963 <=> C22964. C22963 + H2O <=> C22964 + Unsaturated fatty acid (R13394, EC 3.1.1.-). Catalysed by post-GPI attachment to proteins factor 3: PGAP3 (129469701).
4) C22964 <=> C22965. C22964 + Stearoyl-CoA <=> C22965 + CoA (R13396, EC 2.3.1.-). Catalysed by post-GPI attachment to proteins factor 2: PGAP2 (129484571).

Serine biosynthesis, glycerate-3P => serine (module M00020, complete in this genome)
1) 3-Phospho-D-glycerate <=> 3-Phosphonooxypyruvate. 3-Phospho-D-glycerate + NAD+ <=> 3-Phosphonooxypyruvate + NADH + H+ (R01513, EC 1.1.1.95). Catalysed by D-3-phosphoglycerate dehydrogenase / 2-oxoglutarate reductase: PHGDH (134733878).
2) 3-Phosphonooxypyruvate <=> O-Phospho-L-serine. O-Phospho-L-serine + 2-Oxoglutarate <=> 3-Phosphonooxypyruvate + L-Glutamate (R04173, EC 2.6.1.52). Catalysed by phosphoserine aminotransferase: PSAT1 (129479293), 134732835.
3) O-Phospho-L-serine <=> L-Serine. O-Phospho-L-serine + H2O <=> L-Serine + Orthophosphate (R00582, EC 3.1.3.3). Catalysed by phosphoserine phosphatase: PSPH (129489898).

GABA (gamma-Aminobutyrate) shunt (module M00027, complete in this genome)
1) L-Glutamate <=> 4-Aminobutanoate. L-Glutamate <=> 4-Aminobutanoate + CO2 (R00261, EC 4.1.1.15). Catalysed by glutamate decarboxylase: GAD2 (129480745), GAD1 (129488033).
2) 4-Aminobutanoate <=> Succinate semialdehyde. 4-Aminobutanoate + 2-Oxoglutarate <=> Succinate semialdehyde + L-Glutamate (R01648, EC 2.6.1.19). Catalysed by 4-aminobutyrate aminotransferase / (S)-3-amino-2-methylpropionate transaminase: ABAT (129461844).
3) Succinate semialdehyde <=> Succinate. Succinate semialdehyde + NAD+ + H2O <=> Succinate + NADH + H+ (R00713, EC 1.2.1.24). Catalysed by succinate-semialdehyde dehydrogenase: ALDH5A1 (129472853).

C10-C20 isoprenoid biosynthesis, non-plant eukaryotes (module M00367, complete in this genome)
1) Dimethylallyl diphosphate + Isopentenyl diphosphate <=> Geranyl diphosphate. Dimethylallyl diphosphate + Isopentenyl diphosphate <=> Diphosphate + Geranyl diphosphate (R01658, EC 2.5.1.1). Catalysed by farnesyl diphosphate synthase: 129489721, FDPS (134734402); geranylgeranyl diphosphate synthase, type III: GGPS1 (129458220).
2) Geranyl diphosphate + Isopentenyl diphosphate <=> trans,trans-Farnesyl diphosphate. Geranyl diphosphate + Isopentenyl diphosphate <=> Diphosphate + trans,trans-Farnesyl diphosphate (R02003, EC 2.5.1.10). Catalysed by farnesyl diphosphate synthase: 129489721, FDPS; geranylgeranyl diphosphate synthase, type III: GGPS1.
3) trans,trans-Farnesyl diphosphate + Isopentenyl diphosphate <=> Geranylgeranyl diphosphate. trans,trans-Farnesyl diphosphate + Isopentenyl diphosphate <=> Diphosphate + Geranylgeranyl diphosphate (R02061, EC 2.5.1.29). Catalysed by geranylgeranyl diphosphate synthase, type III: GGPS1.

Inositol phosphate metabolism, Ins(1,3,4)P3 => phytate (module M00132, complete in this genome)
1) 1D-myo-Inositol 1,3,4-trisphosphate <=> 1D-myo-Inositol 1,3,4,6-tetrakisphosphate. ATP + 1D-myo-Inositol 1,3,4-trisphosphate <=> ADP + 1D-myo-Inositol 1,3,4,6-tetrakisphosphate (R03429, EC 2.7.1.159). Catalysed by inositol-1,3,4-trisphosphate 5/6-kinase / inositol-tetrakisphosphate 1-kinase: ITPK1 (129487503).
2) 1D-myo-Inositol 1,3,4,6-tetrakisphosphate <=> 1D-myo-Inositol 1,3,4,5,6-pentakisphosphate. ATP + 1D-myo-Inositol 1,3,4,6-tetrakisphosphate <=> ADP + 1D-myo-Inositol 1,3,4,5,6-pentakisphosphate (R03478, EC 2.7.1.140). Catalysed by inositol-polyphosphate multikinase: IPMK (129480509).
3) 1D-myo-Inositol 1,3,4,5,6-pentakisphosphate <=> Phytic acid. Phytic acid + ADP <=> 1D-myo-Inositol 1,3,4,5,6-pentakisphosphate + ATP (R05202, EC 2.7.1.158). Catalysed by inositol-pentakisphosphate 2-kinase: IPPK (129479202).

Glycosaminoglycan biosynthesis, chondroitin sulfate backbone (module M00058, complete in this genome)
1) (Gal)2 (GlcA)1 (Xyl)1 (Ser)1 <=> (Gal)2 (GalNAc)1 (GlcA)1 (Xyl)1 (Ser)1. UDP-N-acetyl-D-galactosamine + G00157 <=> UDP + G00158 (R05929, EC 2.4.1.174). Catalysed by chondroitin sulfate N-acetylgalactosaminyltransferase 1/2: CSGALNACT2 (129480840), CSGALNACT1 (129486436).
2) (Gal)2 (GalNAc)1 (GlcA)1 (Xyl)1 (Ser)1 <=> (Gal)2 (GalNAc)1 (GlcA)2 (Xyl)1 (Ser)1. UDP-D-glucuronate + G00158 <=> UDP + G00159 (R05931, EC 2.4.1.226). Catalysed by chondroitin polymerizing factor: CHPF (129488481); chondroitin polymerizing factor 2: CHPF2 (129485217); chondroitin sulfate synthase: CHSY1 (129481988), CHSY3 (129493296).
3) (Gal)2 (GalNAc)1 (GlcA)2 (Xyl)1 (Ser)1 <=> (Gal)2 (GalNAc)2 (GlcA)2 (Xyl)1 (Ser)1. UDP-N-acetyl-D-galactosamine + G00159 <=> UDP + G00160 (R05932, EC 2.4.1.175). Catalysed by chondroitin polymerizing factor: CHPF; chondroitin sulfate synthase: CHSY1, CHSY3.

Glycosaminoglycan biosynthesis, heparan sulfate backbone (module M00059, complete in this genome)
1) (Gal)2 (GlcA)1 (Xyl)1 (Ser)1 <=> (Gal)2 (GlcA)1 (GlcNAc)1 (Xyl)1 (Ser)1. UDP-N-acetyl-D-glucosamine + G00157 <=> UDP + G00162 (R05930, EC 2.4.1.223). Catalysed by alpha-1,4-N-acetylglucosaminyltransferase EXTL2: EXTL2 (134734138); alpha-1,4-N-acetylglucosaminyltransferase EXTL3: EXTL3 (129491457).
2) (Gal)2 (GlcA)1 (GlcNAc)1 (Xyl)1 (Ser)1 <=> (Gal)2 (GlcA)2 (GlcNAc)1 (Xyl)1 (Ser)1. UDP-D-glucuronate + G00162 <=> UDP + G00163 (R05935, EC 2.4.1.225). Catalysed by glucuronyl/N-acetylglucosaminyl transferase EXT1: EXT1 (129486743); glucuronyl/N-acetylglucosaminyl transferase EXT2: EXT2 (129484203).
3) (Gal)2 (GlcA)2 (GlcNAc)1 (Xyl)1 (Ser)1 <=> (Gal)2 (GlcA)2 (GlcNAc)2 (Xyl)1 (Ser)1. UDP-N-acetyl-D-glucosamine + G00163 <=> UDP + G00164 (R05936, EC 2.4.1.224). Catalysed by alpha-1,4-N-acetylglucosaminyltransferase EXTL1: EXTL1 (129472361); alpha-1,4-N-acetylglucosaminyltransferase EXTL3: EXTL3.

Creatine pathway (module M00047, complete in this genome)
1) L-Arginine <=> Guanidinoacetate. L-Arginine + Glycine <=> L-Ornithine + Guanidinoacetate (R00565, EC 2.1.4.1). Catalysed by glycine amidinotransferase: GATM (129482723).
2) Guanidinoacetate <=> Creatine. S-Adenosyl-L-methionine + Guanidinoacetate <=> S-Adenosyl-L-homocysteine + Creatine (R01883, EC 2.1.1.2). Catalysed by guanidinoacetate N-methyltransferase: GAMT (129465761).
3) Creatine <=> Phosphocreatine. ATP + Creatine <=> ADP + Phosphocreatine (R01881, EC 2.7.3.2). Catalysed by creatine kinase: CKMT1B (129481714), 129481716, CKB (129487406), CKMT2 (129492848); creatine kinase M-type: CKM (129466256).
4) Phosphocreatine <=> Creatinine. Phosphocreatine <=> Creatinine + Orthophosphate (R07420). Non-enzymatic.

Conjugated bile acid biosynthesis, cholate => taurocholate/glycocholate (module M00106, complete in this genome)
1) Cholic acid <=> Choloyl-CoA. ATP + Cholic acid + CoA <=> AMP + Diphosphate + Choloyl-CoA (R02794, EC 6.2.1.7). Catalysed by solute carrier family 27 (fatty acid transporter), member 5: SLC27A5.
2) Choloyl-CoA <=> Taurocholate. Choloyl-CoA + Taurine <=> CoA + Taurocholate (R03720, EC 2.3.1.65). Catalysed by bile acid-CoA:amino acid N-acyltransferase: BAAT.
3) From the product of step 1: Choloyl-CoA <=> Glycocholate. Choloyl-CoA + Glycine <=> CoA + Glycocholate (R03718, EC 2.3.1.65). Catalysed by bile acid-CoA:amino acid N-acyltransferase: BAAT.

Proline biosynthesis, glutamate => proline (module M00015, complete in this genome)
1) L-Glutamate <=> L-Glutamyl 5-phosphate. ATP + L-Glutamate <=> ADP + L-Glutamyl 5-phosphate (R00239, EC 2.7.2.11). Catalysed by delta-1-pyrroline-5-carboxylate synthetase: ALDH18A1 (129468605).
2) L-Glutamyl 5-phosphate <=> L-Glutamate 5-semialdehyde. L-Glutamate 5-semialdehyde + Orthophosphate + NADP+ <=> L-Glutamyl 5-phosphate + NADPH + H+ (R03313, EC 1.2.1.41). Catalysed by delta-1-pyrroline-5-carboxylate synthetase: ALDH18A1.
3) L-Glutamate 5-semialdehyde <=> (S)-1-Pyrroline-5-carboxylate. L-Glutamate 5-semialdehyde <=> (S)-1-Pyrroline-5-carboxylate + H2O (R03314). Non-enzymatic.
4) (S)-1-Pyrroline-5-carboxylate <=> L-Proline. Reaction R01251 (PYCR2, PYCR1, PYCR3), as in step 3 of module M00972.

Acylglycerol degradation (module M00098, complete in this genome)
1) Triacylglycerol <=> 1,2-Diacyl-sn-glycerol. Triacylglycerol + H2O <=> 1,2-Diacyl-sn-glycerol + Fatty acid (R02250, EC 3.1.1.3). Catalysed by bile salt-stimulated lipase: CEL (129478738); patatin-like phospholipase domain-containing protein 3: PNPLA3 (129468080); pancreatic triacylglycerol lipase: 129465686; pancreatic lipase-related protein 1: PNLIPRP1 (129461981); pancreatic lipase-related protein 2: 129465681; pancreatic lipase-related protein 3: PNLIPRP3 (129462602); gastric triacylglycerol lipase: LIPF (129480475); patatin-like phospholipase domain-containing protein 2: PNPLA2 (129471470); hepatic triacylglycerol lipase: LIPC (129482477); endothelial lipase: LIPG (129493447).
2) 1,2-Diacyl-sn-glycerol <=> 1-Acylglycerol. 1,2-Diacyl-sn-glycerol + H2O <=> 1-Acylglycerol + Fatty acid (R02687, EC 3.1.1.3). Catalysed by bile salt-stimulated lipase: CEL; patatin-like phospholipase domain-containing protein 3: PNPLA3; pancreatic triacylglycerol lipase: 129465686; pancreatic lipase-related protein 1: PNLIPRP1; pancreatic lipase-related protein 2: 129465681; pancreatic lipase-related protein 3: PNLIPRP3; gastric triacylglycerol lipase: LIPF; patatin-like phospholipase domain-containing protein 2: PNPLA2; hepatic triacylglycerol lipase: LIPC; endothelial lipase: LIPG.
3) 1-Acylglycerol <=> Glycerol. 1-Acylglycerol + H2O <=> Glycerol + Fatty acid (R01351, EC 3.1.1.23). Catalysed by acylglycerol lipase: MGLL (129471311); abhydrolase domain-containing protein 16A: ABHD16A (129473266).

Propanoyl-CoA metabolism, propanoyl-CoA => succinyl-CoA (module M00741, complete in this genome)
1) Propanoyl-CoA <=> (S)-Methylmalonyl-CoA. ATP + Propanoyl-CoA + HCO3- <=> ADP + Orthophosphate + (S)-Methylmalonyl-CoA (R01859, EC 6.4.1.3). Catalysed by propionyl-CoA carboxylase alpha subunit: PCCA (129463550); propionyl-CoA carboxylase beta subunit: PCCB (129491268).
2) (S)-Methylmalonyl-CoA <=> (R)-Methylmalonyl-CoA. (R)-Methylmalonyl-CoA <=> (S)-Methylmalonyl-CoA (R02765, EC 5.1.99.1). Catalysed by methylmalonyl-CoA/ethylmalonyl-CoA epimerase: MCEE (129462605).
3) (R)-Methylmalonyl-CoA <=> Succinyl-CoA (R00833, EC 5.4.99.2). Catalysed by methylmalonyl-CoA mutase: MMUT (129473097).

UDP-Glc biosynthesis, Glc => UDP-Glc (module M00549, complete in this genome)
1) alpha-D-Glucose <=> alpha-D-Glucose 6-phosphate. Reaction R01786 (HK2, 129475469, HKDC1, HK1, HK3, GCK), as in step 1 of module M00001.
2) alpha-D-Glucose 6-phosphate <=> D-Glucose 1-phosphate. D-Glucose 1-phosphate <=> alpha-D-Glucose 6-phosphate (R00959, EC 5.4.2.2). Catalysed by phosphoglucomutase: PGM1 (129458637); phosphoglucomutase / phosphopentomutase: PGM2 (129464875).
3) D-Glucose 1-phosphate <=> UDP-glucose. UTP + D-Glucose 1-phosphate <=> Diphosphate + UDP-glucose (R00289, EC 2.7.7.9). Catalysed by UTP--glucose-1-phosphate uridylyltransferase: UGP2 (129463088).

Betaine biosynthesis, choline => betaine (module M00555, complete in this genome)
1) Choline <=> Betaine aldehyde. Choline + Acceptor <=> Betaine aldehyde + Reduced acceptor (R01025, EC 1.1.99.1). Catalysed by choline dehydrogenase: CHDH (129480011).
2) Betaine aldehyde <=> Betaine. Betaine aldehyde + NAD+ + H2O <=> Betaine + NADH + 2 H+ (R02565, EC 1.2.1.8). Catalysed by aldehyde dehydrogenase family 7 member A1: ALDH7A1. Alternatively: Betaine aldehyde + NADP+ + H2O <=> Betaine + NADPH + 2 H+ (R02566, EC 1.2.1.8). Catalysed by aldehyde dehydrogenase family 7 member A1: ALDH7A1.

Glycosphingolipid biosynthesis, ganglio series, LacCer => GT3 (module M00069, complete in this genome)
1) Lactosylceramide <=> GM3. CMP-N-acetylneuraminate + Lactosylceramide <=> CMP + GM3 (R05937, EC 2.4.3.9). Catalysed by lactosylceramide alpha-2,3-sialyltransferase (sialyltransferase 9): ST3GAL5 (129461754).
2) GM3 <=> GD3. CMP-N-acetylneuraminate + GM3 <=> CMP + GD3 (R05940, EC 2.4.3.8). Catalysed by alpha-N-acetylneuraminate alpha-2,8-sialyltransferase (sialyltransferase 8A): ST8SIA1 (129483261).
3) GD3 <=> GT3. CMP-N-acetylneuraminate + GD3 <=> CMP + GT3 (R05947, EC 2.4.3.8). Catalysed by alpha-N-acetyl-neuraminate alpha-2,8-sialyltransferase (sialyltransferase 8E): ST8SIA5 (129457825); alpha-N-acetylneuraminate alpha-2,8-sialyltransferase (sialyltransferase 8A): ST8SIA1.

Phosphatidylcholine (PC) biosynthesis, choline => PC (module M00090, complete in this genome)
1) Choline <=> Choline phosphate. ATP + Choline <=> ADP + Choline phosphate (R01021, EC 2.7.1.32). Catalysed by choline/ethanolamine kinase: CHKB (129467228), CHKA (129478682).
2) Choline phosphate <=> CDP-choline. CTP + Choline phosphate <=> Diphosphate + CDP-choline (R01890, EC 2.7.7.15). Catalysed by choline-phosphate cytidylyltransferase: PCYT1B (129475795), PCYT1A (134733221).
3) CDP-choline <=> Phosphatidylcholine. CDP-choline + 1,2-Diacyl-sn-glycerol <=> CMP + Phosphatidylcholine (R01321, EC 2.7.8.2). Catalysed by diacylglycerol cholinephosphotransferase: CHPT1 (129461271); choline/ethanolamine phosphotransferase: CEPT1 (134733822).

Phosphatidylcholine (PC) biosynthesis, PE => PC (module M00091, complete in this genome)
1) Phosphatidylethanolamine <=> Phosphatidyl-N-methylethanolamine. S-Adenosyl-L-methionine + Phosphatidylethanolamine <=> S-Adenosyl-L-homocysteine + Phosphatidyl-N-methylethanolamine (R02056, EC 2.1.1.17). Catalysed by phosphatidylethanolamine/phosphatidyl-N-methylethanolamine N-methyltransferase: PEMT (129461760).
2) Phosphatidyl-N-methylethanolamine <=> Phosphatidyl-N-dimethylethanolamine. S-Adenosyl-L-methionine + Phosphatidyl-N-methylethanolamine <=> S-Adenosyl-L-homocysteine + Phosphatidyl-N-dimethylethanolamine (R03424, EC 2.1.1.71). Catalysed by phosphatidylethanolamine/phosphatidyl-N-methylethanolamine N-methyltransferase: PEMT.
3) Phosphatidyl-N-dimethylethanolamine <=> Phosphatidylcholine. S-Adenosyl-L-methionine + Phosphatidyl-N-dimethylethanolamine <=> S-Adenosyl-L-homocysteine + Phosphatidylcholine (R01320, EC 2.1.1.71). Catalysed by phosphatidylethanolamine/phosphatidyl-N-methylethanolamine N-methyltransferase: PEMT.

Phosphatidylethanolamine (PE) biosynthesis, ethanolamine => PE (module M00092, complete in this genome)
1) Ethanolamine <=> Ethanolamine phosphate. ATP + Ethanolamine <=> ADP + Ethanolamine phosphate (R01468, EC 2.7.1.82). Catalysed by ethanolamine kinase: ETNK2 (129458722), ETNK1 (129483256); choline/ethanolamine kinase: CHKB, CHKA.
2) Ethanolamine phosphate <=> CDP-ethanolamine. CTP + Ethanolamine phosphate <=> Diphosphate + CDP-ethanolamine (R02038, EC 2.7.7.14). Catalysed by ethanolamine-phosphate cytidylyltransferase: PCYT2 (129461828).
